One subsystem of blankName (saracardoso/Metabolic_Models), a genome-scale metabolic model of Homo sapiens: 32 reactions and 15 genes.

reaction | equation | compartment | EC | gene rule | PMID
MAR02305 | H+ + malonyl-CoA + oleoyl-CoA → 3-oxo-11-cis-eicosenoyl-CoA + CO2 + CoA | cytosol | 2.3.1.199 | ELOVL5 or ELOVL1 or ELOVL4 or ELOVL3 or ELOVL7 or ELOVL6 or ELOVL2 | 10970790
MAR02307 | 3-oxo-11-cis-eicosenoyl-CoA + H+ + NADPH → 3(S)-hydroxy-11-cis-eicosenoyl-CoA + NADP+ | cytosol | 1.1.1.330 | HSD17B12 | 10970790
MAR02309 | 3(S)-hydroxy-11-cis-eicosenoyl-CoA → H2O + trans,cis-2,11-eicosadienoyl-CoA | cytosol | 4.2.1.134 | HACD3 or HIGD2A or HACD1 or HACD4 or HACD2 | 10970790
MAR02311 | H+ + NADPH + trans,cis-2,11-eicosadienoyl-CoA → (11Z)-eicosenoyl-CoA + NADP+ | cytosol | 1.3.1.93 | TECR or TECRL | 10970790
MAR02315 | (11Z)-eicosenoyl-CoA + H+ + malonyl-CoA → 3-oxo-13cis-docosenoyl-CoA + CO2 + CoA | cytosol | 2.3.1.199 | ELOVL5 or ELOVL1 or ELOVL4 or ELOVL3 or ELOVL7 or ELOVL6 or ELOVL2 | 10970790
MAR02317 | 3-oxo-13cis-docosenoyl-CoA + H+ + NADPH → 3(S)-hydroxy-13-cis-docosenoyl-CoA + NADP+ | cytosol | 1.1.1.330 | HSD17B12 | 10970790
MAR02319 | 3(S)-hydroxy-13-cis-docosenoyl-CoA → H2O + trans,cis-2,13-docosadienoyl-CoA | cytosol | 4.2.1.134 | HACD3 or HIGD2A or HACD1 or HACD4 or HACD2 | 10970790
MAR02321 | H+ + NADPH + trans,cis-2,13-docosadienoyl-CoA → (13Z)-docosenoyl-CoA + NADP+ | cytosol | 1.3.1.93 | TECR or TECRL | 10970790
MAR02324 | (13Z)-docosenoyl-CoA + H+ + malonyl-CoA → 3-oxo-cis-15-tetracosaenoyl-CoA + CO2 + CoA | cytosol | 2.3.1.199 | ELOVL5 or ELOVL1 or ELOVL4 or ELOVL3 or ELOVL7 or ELOVL6 or ELOVL2 | 10970790
MAR02326 | 3-oxo-cis-15-tetracosaenoyl-CoA + H+ + NADPH → 3(S)-hydroxy-cis-15-tetracosaenoyl-CoA + NADP+ | cytosol | 1.1.1.330 | HSD17B12 | 10970790
MAR02328 | 3(S)-hydroxy-cis-15-tetracosaenoyl-CoA → H2O + trans,cis-2,15-tetracosadienoyl-CoA | cytosol | 4.2.1.134 | HACD3 or HIGD2A or HACD1 or HACD4 or HACD2 | 10970790
MAR02330 | H+ + NADPH + trans,cis-2,15-tetracosadienoyl-CoA → (15Z)-tetracosenoyl-CoA + NADP+ | cytosol | 1.3.1.93 | TECR or TECRL | 10970790
MAR02332 | (15Z)-tetracosenoyl-CoA + H+ + malonyl-CoA → 3-oxo-hexacosenoyl-CoA + CO2 + CoA | cytosol | 2.3.1.199 | ELOVL5 or ELOVL1 or ELOVL4 or ELOVL3 or ELOVL7 or ELOVL6 or ELOVL2 | 10970790
MAR02334 | 3-oxo-hexacosenoyl-CoA + H+ + NADPH → 3(S)-hydroxy-hexacosenoyl-CoA + NADP+ | cytosol | 1.1.1.330 | HSD17B12 | 10970790
MAR02336 | 3(S)-hydroxy-hexacosenoyl-CoA → H2O + trans,cis-2,17-hexacosadienoyl-CoA | cytosol | 4.2.1.134 | HACD3 or HIGD2A or HACD1 or HACD4 or HACD2 | 10970790
MAR02338 | H+ + NADPH + trans,cis-2,17-hexacosadienoyl-CoA → hexacosenoyl-CoA + NADP+ | cytosol | 1.3.1.93 | TECR or TECRL | 10970790
MAR02342 | cis-vaccenoyl-CoA + H+ + malonyl-CoA → 3-oxo-13-cis-eicosenoyl-CoA + CO2 + CoA | cytosol | 2.3.1.199 | ELOVL5 or ELOVL1 or ELOVL4 or ELOVL3 or ELOVL7 or ELOVL6 or ELOVL2 | 10970790
MAR02343 | 3-oxo-13-cis-eicosenoyl-CoA + H+ + NADPH → 3(S)-hydroxy-13-cis-eicosenoyl-CoA + NADP+ | cytosol | 1.1.1.330 | HSD17B12 | 10970790
MAR02344 | 3(S)-hydroxy-13-cis-eicosenoyl-CoA → H2O + trans,cis-2,13-eicosadienoyl-CoA | cytosol | 4.2.1.134 | HACD3 or HIGD2A or HACD1 or HACD4 or HACD2 | 10970790
MAR02345 | H+ + NADPH + trans,cis-2,13-eicosadienoyl-CoA → (13Z)-eicosenoyl-CoA + NADP+ | cytosol | 1.3.1.93 | TECR or TECRL | 10970790
MAR02347 | (7Z)-octadecenoyl-CoA + H+ + malonyl-CoA → 3-oxo-9-cis-eicosenoyl-CoA + CO2 + CoA | cytosol | 2.3.1.199 | ELOVL5 or ELOVL1 or ELOVL4 or ELOVL3 or ELOVL7 or ELOVL6 or ELOVL2 | 10970790
MAR02348 | 3-oxo-9-cis-eicosenoyl-CoA + H+ + NADPH → 3(S)-hydroxy-9-cis-eicosenoyl-CoA + NADP+ | cytosol | 1.1.1.330 | HSD17B12 | 10970790
MAR02349 | 3(S)-hydroxy-9-cis-eicosenoyl-CoA → H2O + trans,cis-2,9-eicosadienoyl-CoA | cytosol | 4.2.1.134 | HACD3 or HIGD2A or HACD1 or HACD4 or HACD2 | 10970790
MAR02350 | H+ + NADPH + trans,cis-2,9-eicosadienoyl-CoA → 9-eicosenoyl-CoA + NADP+ | cytosol | 1.3.1.93 | TECR or TECRL | 10970790
MAR02353 | 9-eicosenoyl-CoA + H+ + malonyl-CoA → 3-oxo-11cis-docosenoyl-CoA + CO2 + CoA | cytosol | 2.3.1.199 | ELOVL5 or ELOVL1 or ELOVL4 or ELOVL3 or ELOVL7 or ELOVL6 or ELOVL2 | 10970790
MAR02354 | 3-oxo-11cis-docosenoyl-CoA + H+ + NADPH → 3(S)-hydroxy-11-cis-docosenoyl-CoA + NADP+ | cytosol | 1.1.1.330 | HSD17B12 | 10970790
MAR02355 | 3(S)-hydroxy-11-cis-docosenoyl-CoA → H2O + trans,cis-2,11-docosadienoyl-CoA | cytosol | 4.2.1.134 | HACD3 or HIGD2A or HACD1 or HACD4 or HACD2 | 10970790
MAR02356 | H+ + NADPH + trans,cis-2,11-docosadienoyl-CoA → (11Z)-docosenoyl-CoA + NADP+ | cytosol | 1.3.1.93 | TECR or TECRL | 10970790
MAR02361 | (6Z,9Z)-octadecadienoyl-CoA + H+ + malonyl-CoA → 3-oxo-eicosadienoyl-CoA + CO2 + CoA | cytosol | 2.3.1.199 | ELOVL5 or ELOVL1 or ELOVL4 or ELOVL3 or ELOVL7 or ELOVL6 or ELOVL2 | 10970790
MAR02362 | 3-oxo-eicosadienoyl-CoA + H+ + NADPH → 3(S)-hydroxy-3-oxo-eicosadienoyl-CoA + NADP+ | cytosol | 1.1.1.330 | HSD17B12 | 10970790
MAR02363 | 3(S)-hydroxy-3-oxo-eicosadienoyl-CoA → H2O + trans,cis-2,8,11-eicosatrienoyl-CoA | cytosol | 4.2.1.134 | HACD3 or HIGD2A or HACD1 or HACD4 or HACD2 | 10970790
MAR02364 | H+ + NADPH + trans,cis-2,8,11-eicosatrienoyl-CoA → (8Z,11Z)-eicosadienoyl-CoA + NADP+ | cytosol | 1.3.1.93 | TECR or TECRL | 10970790

Subsystem: Fatty acid biosynthesis (unsaturated)